Oxidative Phosphorylation in Collinsella ihuae GD8
Subsystem of EMBL GEMs Collinsella ihuae GD8, a genome-scale metabolic model of Collinsella ihuae GD8. It holds 3 reactions and 3 genes.
The model file names no subsystems; reactions are grouped by the subsystem or pathway that their identifiers have in BiGG, VMH, KEGG or MetaCyc, so a group may be only a fragment of its pathway.

1. Calcium transport via ABC system, EC 3.6.3.8
   ATP [cytosol] + H2O [cytosol] + Calcium [extracellular space] -> ADP [cytosol] + Calcium [cytosol] + H+ [cytosol] + Phosphate [cytosol]
   Genes: WP_066832234.1 or WP_079989020.1

2. Succinate dehyrdogenase
   FADH2 + Ubiquinone-8 -> FAD + Ubiquinol-8  (cytosol)

3. Thioredoxin reductase (NADPH), EC 1.8.1.9
   H+ + NADPH + Oxidized thioredoxin -> NADP+ + Reduced thioredoxin  (cytosol)
   Genes: WP_066832039.1

Genes: WP_066832234.1, WP_079989020.1, WP_066832039.1